model_exact_candidate (BT287/gem_fork): Cofactors, Vitamins, Prosthetic Groups, Pigments (part 1 of 2)
Organism: an organism or community that the file does not name
196 reactions and 382 genes.

1. Nicotinamide ribonucleotide phosphohydrolase (NMNHYD), EC 3.1.3.-, 3.1.3.5
   H2O + NMN ⇌ Phosphate + N Ribosylnicotinamide  (cytosol)
   Genes: ogc_2323 or ogc_9830

2. Uracil phosphoribosyltransferase (UPPRT), EC 2.4.2.9
   5-Phospho-alpha-D-ribose 1-diphosphate + Uracil → Diphosphate + UMP  (cytosol)
   Genes: ogc_2072

3. Trimetaphosphate hydrolase (TMPHi)
   H2O + Trimetaphosphate → H+ + Inorganic triphosphate  (cytosol)
   Genes: GAP

4. Iturin A synthesis (pooled/unclear rxn) (ITURINA)
   3 L-Asparagine + Iso C150 CoA + L-Glutamine + NADP+ + Ammonium + L-Proline + L-Serine + L-Tyrosine → CoA + 7 H2O + Iturin A + NADPH  (cytosol)
   Genes: (ogc_4062 or ogc_3486 or ogc_9388 or ogc_5060 or ogc_4566 or ogc_4682 or ogc_7697 or ogc_4675 or ogc_17859 or ogc_3117 or ogc_11132 or ogc_8155 or ogc_11131 or ogc_15684 or ogc_16028 or ogc_10882 or ogc_10880 or ogc_7695 or ogc_13233 or ogc_4036 or ogc_4060 or ogc_6169 or ogc_15285 or ogc_4476 or ogc_7259 or ogc_3818 or ogc_4337 or ogc_7439 or ogc_19674 or ogc_8987 or ogc_16964 or ogc_5599 or ogc_4792 or ogc_15685 or ogc_13235 or ogc_12102 or ogc_2572 or ogc_8006 or ogc_13408 or ogc_7125 or ogc_8345 or ogc_8337 or ogc_15688 or ogc_10496 or ogc_5671 or ogc_14007) and (ogc_8155 or ogc_11132 or ogc_17859 or ogc_3117 or ogc_5060 or ogc_4566 or ogc_9388 or ogc_4062 or ogc_4682 or ogc_4675 or ogc_3486 or ogc_7697 or ogc_4476 or ogc_7259 or ogc_7695 or ogc_10880 or ogc_3818 or ogc_13408 or ogc_4337 or ogc_15684 or ogc_7439 or ogc_4036 or ogc_4060 or ogc_6169 or ogc_15955 or ogc_13233 or ogc_15967 or ogc_16028 or ogc_10882 or ogc_19674 or ogc_13235 or ogc_11131 or ogc_8006 or ogc_2572 or ogc_15685 or ogc_16964 or ogc_15285 or ogc_8987 or ogc_12102 or ogc_7125 or ogc_4792 or ogc_6982 or ogc_14007 or ogc_10455 or ogc_5599 or ogc_5671 or ogc_10496 or ogc_5683 or ogc_8337 or ogc_14068 or ogc_7064 or ogc_20096 or ogc_6004 or ogc_3625 or ogc_5043 or ogc_4250 or ogc_20022 or ogc_8345 or ogc_7717 or ogc_4647 or ogc_3403 or ogc_17568 or ogc_17758 or ogc_15688) and (ogc_11132 or ogc_8155 or ogc_13408 or ogc_15955 or ogc_15967 or ogc_7064 or ogc_5043 or ogc_4250 or ogc_3625 or ogc_7695 or ogc_10880 or ogc_7717 or ogc_3117 or ogc_4647 or ogc_7439 or ogc_7259 or ogc_16964 or ogc_4476 or ogc_4675 or ogc_4337 or ogc_3486 or ogc_3818 or ogc_5671 or ogc_4682 or ogc_3403 or ogc_19674 or ogc_10496 or ogc_12102 or ogc_4792 or ogc_9388 or ogc_5060 or ogc_4566 or ogc_6982 or ogc_14007 or ogc_5683 or ogc_10455 or ogc_7125 or ogc_4062 or ogc_4036 or ogc_16028 or ogc_10882 or ogc_5599 or ogc_4060 or ogc_8987 or ogc_6169 or ogc_14068 or ogc_6004 or ogc_20096 or ogc_17859 or ogc_20022 or ogc_8337 or ogc_15285 or ogc_11131 or ogc_17568 or ogc_17758 or ogc_8345 or ogc_18544)

5. GTP cyclohydrolase I (EC 3.5.4.16) type 1;GTP cyclohydrolase I (EC 3.5.4.16) type 2(BSU03340) (r0120)
   GTP + H2O → Formamidopyrimidine nucleoside triphosphate  (cytosol)
   Genes: ogc_681 or ogc_3488 or ogc_4255

6. GTP cyclohydrolase I (EC 3.5.4.16) type 1;GTP cyclohydrolase I (EC 3.5.4.16) type 2(BSU03340) (r0775)
   Formamidopyrimidine nucleoside triphosphate + H2O → 2,5-Diaminopyrimidine nucleoside triphosphate + Formate  (cytosol)
   Genes: ogc_681 or ogc_3488 or ogc_4255

7. GTP cyclohydrolase I (EC 3.5.4.16) type 1;GTP cyclohydrolase I (EC 3.5.4.16) type 2(BSU03340) (r0777)
   2,5-Diaminopyrimidine nucleoside triphosphate → 2,5-Diamino-6-(5-triphosphoryl-3,4-trihydroxy-2-oxopentyl)-amino-4-oxopyrimidine  (cytosol)
   Genes: ogc_681 or ogc_3488 or ogc_4255

8. GTP cyclohydrolase I (EC 3.5.4.16) type 1;GTP cyclohydrolase I (EC 3.5.4.16) type 2(BSU03340) (r0708)
   2,5-Diamino-6-(5-triphosphoryl-3,4-trihydroxy-2-oxopentyl)-amino-4-oxopyrimidine → 2-Amino-4-hydroxy-6-(erythro-1,2,3-trihydroxypropyl)dihydropteridine triphosphate + H2O  (cytosol)
   Genes: ogc_681 or ogc_3488 or ogc_4255

9. 6-pyruvoyltetrahydropterin synthase (PTHPS), EC 4.2.3.12
   2-Amino-4-hydroxy-6-(erythro-1,2,3-trihydroxypropyl)dihydropteridine triphosphate → 6-Pyruvoyl-5,6,7,8-tetrahydropterin + Inorganic triphosphate  (cytosol)
   Genes: ogc_1338

10. Biotin operon repressor|Biotin-protein ligase (EC 6.3.4.15);Biotin carboxylase of acetyl-CoA carboxylase (EC 6.3.4.14)(BSU24340)... <Preview truncated at 128 characters> (BTNC), EC 6.4.1.1
   ATP + Bicarbonate + Holo-[carboxylase]|Biotin-carboxyl-carrier protein → ADP + Carboxybiotin-carboxyl-carrier protein + H+ + Phosphate  (cytosol)
   Genes: ogc_630 and ogc_1580 and (ogc_1235 or ogc_19827)

11. cytochromeP-450reductase (R08551)
   H+ + NADPH + [OxidizedNADPH---hemoproteinreductase] → NADP+ + [ReducedNADPH---hemoproteinreductase]  (cytosol)
   Genes: ogc_3312 or ogc_4899 or ogc_3167 or ogc_5853 or ogc_6756 or ogc_9857

12. ATP:adenylylsulfate3-phosphotransferase (R04928)
   Adenylylselenate + ATP ⇌ 3-Phosphoadenylylselenate + ADP  (cytosol)
   Genes: ogc_3244 or ogc_7494 or ogc_138

13. 4-hydroxybenzoatecarboxy-lyase(phenol-forming) (R01238)
   4-Hydroxybenzoate|Hydroxybenzoic acid|4-Hydroxybenzoic acid|Hydroxybenzenecarboxylic acid → CO2 + Phenol  (cytosol)
   Genes: ogc_2683 or ogc_19980 or ogc_2695

14. Anthranilate synthase, aminase component (EC 4.1.3.27);Anthranilate synthase, amidotransferase component (EC 4.1.3.27)|Para-amin... <Preview truncated at 128 characters> (R00985)
   Chorismate + Ammonium → Anthranilate + H2O + H+ + Pyruvate  (cytosol)
   Genes: (ogc_1565 and ogc_1972) or strain_GAP_189

15. Lumped reaction for synthesis of pime (X00002)
   2 H2O + H+ + Oxaloacetate + Pyruvate → 3 O2 + Pimelate  (cytosol)
   Genes: GAP

16. 6-carboxyhexanoate-CoA ligase (CHCOAL), EC 6.2.1.14
   ATP + CoA + Pimelate → AMP + Pimeloyl-CoA + Diphosphate  (cytosol)
   Genes: ogc_866

17. 8-amino-7-oxononanoate synthase (AOXSr), EC 2.3.1.47
   L-Alanine + H+ + Pimeloyl-CoA → 8-Amino-7-oxononanoate + CO2 + CoA  (cytosol)
   Genes: ogc_374 or ogc_1550 or ogc_5151

18. Adenosylmethionine-8-amino-7-oxononanoate transaminase (AMAOTr), EC 2.6.1.62
   8-Amino-7-oxononanoate + S-Adenosyl-L-methionine ⇌ S-Adenosyl-4-methylthio-2-oxobutanoate + 7,8-Diaminononanoate  (cytosol)
   Genes: ogc_322 or ogc_1066 or ogc_2152 or ogc_2233 or ogc_8129 or ogc_10424 or ogc_13064 or ogc_15093

19. L-lysine:8-amino-7-oxononanoateaminotransferase (R10699)
   8-Amino-7-oxononanoate + L-Lysine ⇌ 7,8-Diaminononanoate + L-2-Aminoadipate 6-semialdehyde|2-Aminoadipate 6-semialdehyde  (cytosol)
   Genes: ogc_2233 or ogc_10424

20. Dethiobiotin synthase (DBTS), EC 6.3.3.3
   ATP + CO2 + 7,8-Diaminononanoate → ADP + Dethiobiotin + 3 H+ + Phosphate  (cytosol)
   Genes: ogc_1861 or ogc_11988

21. Biotin synthase (ala-L producing) (BTS2)
   L-Cysteine + Dethiobiotin ⇌ L-Alanine + Biotin + 2 H+  (cytosol)
   Genes: ogc_245

22. Fengycin synthesis (unclear/pooled rxn) (FENGYCIN)
   L-Alanine + Iso C150 CoA + L-Glutamine + 2 L-Glutamate + L-Isoleucine + Ornithine + L-Proline + L-Threonine + 2 L-Tyrosine → CoA + Fengycin + 9 H2O  (cytosol)
   Genes: (ogc_9388 or ogc_4682 or ogc_5060 or ogc_4566 or ogc_4062 or ogc_19674 or ogc_3117 or ogc_7259 or ogc_3486 or ogc_4675 or ogc_4476 or ogc_4792 or ogc_12102 or ogc_6169 or ogc_4060 or ogc_4036 or ogc_6982 or ogc_14007 or ogc_10455 or ogc_17859 or ogc_4337 or ogc_3818 or ogc_7697 or ogc_8155 or ogc_7439 or ogc_13233 or ogc_11132 or ogc_8987 or ogc_10880 or ogc_7695 or ogc_5599 or ogc_15684 or ogc_16964 or ogc_5671 or ogc_10496 or ogc_15285 or ogc_15685 or ogc_8006 or ogc_2572 or ogc_5683 or ogc_13235 or ogc_7125 or ogc_13408 or ogc_14068 or ogc_11131 or ogc_16028 or ogc_10882 or ogc_6004 or ogc_20096 or ogc_20022 or ogc_5043 or ogc_4250 or ogc_3625 or ogc_7064 or ogc_7717 or ogc_3403 or ogc_4647 or ogc_8337 or ogc_15688 or ogc_17568 or ogc_18544 or ogc_17758 or ogc_3572 or ogc_13716 or ogc_5516 or ogc_15955 or ogc_15967) and (ogc_5043 or ogc_4250 or ogc_3625 or ogc_7064 or ogc_7717 or ogc_4647 or ogc_3403 or ogc_17859 or ogc_3117 or ogc_11132 or ogc_4476 or ogc_7125 or ogc_4337 or ogc_7259 or ogc_8155 or ogc_3818 or ogc_7439 or ogc_4062 or ogc_4682 or ogc_9388 or ogc_5060 or ogc_4566 or ogc_7695 or ogc_10880 or ogc_13408 or ogc_16028 or ogc_10882 or ogc_15967 or ogc_15684) and (ogc_6169 or ogc_4036 or ogc_4060 or ogc_8987 or ogc_7259 or ogc_4476 or ogc_5599 or ogc_9388 or ogc_5060 or ogc_4566 or ogc_4062 or ogc_4682 or ogc_14068 or ogc_19674 or ogc_20096 or ogc_6004 or ogc_20022 or ogc_8155 or ogc_4675 or ogc_4337 or ogc_3486 or ogc_3818 or ogc_7439 or ogc_3117 or ogc_7697 or ogc_4792 or ogc_7695 or ogc_10880 or ogc_16964 or ogc_11132 or ogc_12102 or ogc_17859 or ogc_15684 or ogc_8006 or ogc_2572 or ogc_11131 or ogc_13233 or ogc_5671 or ogc_10496 or ogc_15685 or ogc_6982 or ogc_14007 or ogc_10455 or ogc_13235 or ogc_15285 or ogc_13408 or ogc_16028 or ogc_10882 or ogc_5683 or ogc_4859 or ogc_7125 or ogc_15955 or ogc_8337 or ogc_15688 or ogc_17568 or ogc_17758) and (ogc_7439 or ogc_4337 or ogc_3818 or ogc_16964 or ogc_8155 or ogc_4476 or ogc_7259 or ogc_7125 or ogc_4682 or ogc_5060 or ogc_4566 or ogc_9388 or ogc_4062 or ogc_4036 or ogc_4060 or ogc_4675 or ogc_3486 or ogc_6169 or ogc_3117 or ogc_11132 or ogc_17859 or ogc_19674 or ogc_10880 or ogc_7695 or ogc_8987 or ogc_7697 or ogc_4792 or ogc_5599 or ogc_8006 or ogc_2572 or ogc_12102 or ogc_15684 or ogc_13233 or ogc_10496 or ogc_5671 or ogc_13408 or ogc_14007 or ogc_6982 or ogc_10455 or ogc_15285 or ogc_13235 or ogc_16028 or ogc_10882 or ogc_15685 or ogc_14068 or ogc_5683 or ogc_20096 or ogc_6004 or ogc_20022 or ogc_15955 or ogc_11131 or ogc_5043 or ogc_4250 or ogc_3625 or ogc_7064 or ogc_7717 or ogc_4647 or ogc_3403 or ogc_16925 or ogc_8337 or ogc_17568 or ogc_17758 or ogc_15688 or ogc_15967) and (ogc_7259 or ogc_4476 or ogc_4036 or ogc_6169 or ogc_4060 or ogc_4062 or ogc_9388 or ogc_5060 or ogc_4566 or ogc_4682 or ogc_4337 or ogc_3818 or ogc_10496 or ogc_5671 or ogc_7439 or ogc_19674 or ogc_8155 or ogc_5683 or ogc_3486 or ogc_4675 or ogc_11132 or ogc_3117 or ogc_17859 or ogc_4792 or ogc_8987 or ogc_12102 or ogc_5599 or ogc_16964 or ogc_7695 or ogc_10880 or ogc_7697 or ogc_15684 or ogc_6982 or ogc_14007 or ogc_10455 or ogc_13233 or ogc_8006 or ogc_2572 or ogc_13408 or ogc_13235 or ogc_15685 or ogc_16028 or ogc_10882 or ogc_7125 or ogc_15285 or ogc_14068 or ogc_20096 or ogc_6004 or ogc_11131 or ogc_20022 or ogc_5043 or ogc_4250 or ogc_7064 or ogc_3625 or ogc_7717 or ogc_3403 or ogc_4647 or ogc_8337 or ogc_15955 or ogc_17758 or ogc_17568 or ogc_3523 or ogc_15688 or ogc_15967)

23. Bacillaene biosynthesis (lumped/unclear reaction) (BACILLAENE)
   4-Methyl-2-oxopentanoate + 10 Acetyl-CoA + L-Alanine + 3 S-Adenosyl-L-methionine + ATP + Glycine + 9 NADPH → 3 S-Adenosyl-L-homocysteine + AMP + Bacillaene + 10 CoA + 10 H2O + 9 NADP+ + Diphosphate  (cytosol)
   Genes: (ogc_3523 or ogc_18737 or ogc_5484 or ogc_13716 or ogc_3572 or ogc_10946 or ogc_18455 or ogc_5516 or ogc_18544 or ogc_3446 or ogc_14827 or ogc_14830 or ogc_8665 or ogc_11929) and (ogc_11929 or ogc_3446 or ogc_8665 or ogc_14828 or ogc_5650) and (ogc_13716 or ogc_3572 or ogc_9765 or ogc_5650 or ogc_5516 or ogc_18544 or ogc_3523 or ogc_5484 or ogc_14828 or ogc_14829 or ogc_3446 or ogc_8665 or ogc_11929 or ogc_11232 or ogc_10988 or ogc_3535) and (ogc_10988 or ogc_3535 or ogc_5412 or ogc_14828 or ogc_14832 or ogc_14826 or ogc_3446 or ogc_8665 or ogc_11929 or ogc_3572 or ogc_13716 or ogc_5650 or ogc_9765 or ogc_14830 or ogc_14829 or ogc_8367 or ogc_3551 or ogc_11613 or ogc_5648 or ogc_5484 or ogc_3523 or ogc_11766 or ogc_14827 or ogc_5516 or ogc_11768) and (ogc_5648 or ogc_11613 or ogc_8367 or ogc_3551 or ogc_12848 or ogc_5412 or ogc_3535 or ogc_10988 or ogc_14828 or ogc_11765 or ogc_14832 or ogc_14829 or ogc_14826 or ogc_15347 or ogc_3523 or ogc_5484 or ogc_3572 or ogc_9765 or ogc_13716 or ogc_5650 or ogc_14830 or ogc_8665 or ogc_11929 or ogc_3446 or ogc_11768 or ogc_15443 or ogc_15355) and (ogc_3417 or ogc_8163 or ogc_8162 or ogc_3317)

24. ISCS
   L-Cysteine + Fe2+ ⇌ L-Alanine + Oxidized ferredoxin  (cytosol)
   Genes: ogc_658 or ogc_1441 or ogc_2579 or ogc_8543 or ogc_8735 or ogc_588

25. Biotin synthase (BTS5)
   [2Fe-2S] iron-sulfur cluster + S-Adenosyl-L-methionine + Dethiobiotin → [2Fe-1S] desulfurated iron-sulfur cluster + Biotin + 5-Deoxyadenosine + H+ + L-Methionine  (cytosol)
   Genes: ogc_245

26. SUF [2Fe-2S] regeneration (S2FE2SR)
   [2Fe-1S] desulfurated iron-sulfur cluster + ATP + H2O + SufBCD scaffold complex + SufSE with bound sulfur → ADP + 5 H+ + Phosphate + SufBCD with bound [2Fe-2S] cluster + SufSE sulfur acceptor complex  (cytosol)
   Genes: ogc_588 and ogc_666 and ogc_668 and (ogc_514 or ogc_15606) and ogc_454

27. SUF [2Fe-2S] Synthesis II (S2FE2SS2)
   ATP + FADH2 + 2 Fe2+ + H2O + SufBCD with bound [2Fe-2S] cluster + 2 SufSE with bound sulfur → ADP + FAD + 7 H+ + Phosphate + SufBCD with two bound [2Fe-2S] clusters + 2 SufSE sulfur acceptor complex  (cytosol)
   Genes: ogc_588 and ogc_666 and ogc_668 and (ogc_514 or ogc_15606) and ogc_454

28. SUF [4Fe-4S] Reduction (S4FE4SR)
   FADH2 + 2 H+ + SufBCD with two bound [2Fe-2S] clusters → FAD + SufBCD with bound [4Fe-4S] cluster  (cytosol)
   Genes: ogc_668 and (ogc_514 or ogc_15606) and ogc_454

29. SUF Cysteine desulfuration (SCYSDS)
   L-Cysteine + SufSE sulfur acceptor complex → L-Alanine + SufSE with bound sulfur  (cytosol)
   Genes: ogc_588 and ogc_666

30. Biotin synthase (BTS_1), EC 2.8.1.6
   Dethiobiotin + 2 Sulfur → Biotin + Hydrogen sulfide + H+  (cytosol)
   Genes: ogc_245

31. Biotin synthase (EC 2.8.1.6) (rxn08180)
   S-Adenosyl-L-methionine + Dethiobiotin + Sulfur → Biotin + 5-Deoxyadenosine + H+ + L-Methionine  (cytosol)
   Genes: ogc_245

32. 5 10 methylenetetrahydrofolatereductase  NADPH (MTHFR3), EC 1.5.1.20
   2 H+ + 5,10-Methylenetetrahydrofolate + NADPH → 5-Methyltetrahydrofolate + NADP+  (cytosol)
   Genes: ogc_96

33. Uroporphyrinogen decarboxylase (uroporphyrinogen I) (UPPDC2), EC 4.1.1.37
   4 H+ + Uroporphyrinogen I → 4 CO2 + Coproporphyrinogen I  (cytosol)
   Genes: ogc_93

34. Glutamate-1-semialdehyde aminotransferase (G1SAT), EC 5.4.3.8
   L-Glutamate 1-semialdehyde → 5-Amino-4-oxopentanoate  (cytosol)
   Genes: ogc_84 or ogc_600 or ogc_14594 or ogc_84 or ogc_600 or ogc_14594

35. Porphobilinogen synthase (PPBNGS), EC 4.2.1.24
   2 5-Amino-4-oxopentanoate → 2 H2O + H+ + Porphobilinogen  (cytosol)
   Genes: ogc_787 or ogc_16289

36. Hydroxymethylbilane synthase (HMBS), EC 2.5.1.61, 4.3.1.8
   H2O + 4 Porphobilinogen → Hydroxymethylbilane + 4 Ammonium  (cytosol)
   Genes: ogc_439

37. Uroporphyrinogen-III synthase (UPP3S), EC 4.2.1.75
   Hydroxymethylbilane → H2O + Uroporphyrinogen III  (cytosol)
   Genes: ogc_2569 or ogc_8706

38. Uroporphyrinogen decarboxylase (uroporphyrinogen III) (UPPDC1), EC 4.1.1.37
   4 H+ + Uroporphyrinogen III → 4 CO2 + Coproporphyrinogen III  (cytosol)
   Genes: ogc_93

39. coproporphyrinogen-III:oxygenoxidoreductase(coproporphyrin-forming) (R04178)
   Coproporphyrinogen III + 3 O2 → CoproporphyrinIII + 3 Hydrogen peroxide  (cytosol)
   Genes: ogc_94

40. Fe-coproporphyrin-IIIferro-lyase(coproporphyrin-III-forming) (R11329)
   Fe-Coproporphyrin III + 2 H+ ⇌ Coproporphyrinogen III + Fe2+  (cytosol)
   Genes: ogc_785

41. Coproporphyrinogen oxidase (O2 required) (CPPPGO), EC 1.3.3.3
   Coproporphyrinogen III + 2 H+ + O2 → 2 CO2 + 2 H2O + Protoporphyrinogen IX  (cytosol)
   Genes: ogc_1088 or ogc_19572 or ogc_19573 or ogc_19574 or ogc_2343 or ogc_10465 or ogc_19803

42. Protoporphyrinogen oxidase (aerobic) (PPPGO), EC 1.3.3.4
   1.5 O2 + Protoporphyrinogen IX → 3 H2O + Protoporphyrin  (cytosol)
   Genes: ogc_94

43. Heme B synthesis reaction (FCLT_2), EC 4.99.1.1
   Fe2+ + Protoporphyrin → H+ + Protoheme  (cytosol)
   Genes: ogc_785

44. Heme C synthase (HEMECS)
   2 L-Cysteine + Protoheme → 3 H+ + Heme C  (cytosol)
   Genes: GAP

45. Heme D synthase (HEMEDS)
   2 H2O + Protoheme → 5 H+ + Heme D  (cytosol)
   Genes: GAP

46. Heme O synthase (HEMEOS), EC 2.5.1.-
   Farnesyl diphosphate + H2O + Protoheme → Heme O + Diphosphate  (cytosol)
   Genes: ogc_503 or ogc_2100 or ogc_10218 or ogc_503 or ogc_2100 or ogc_10218 or ogc_10990

47. heme A synthase, cytochrome oxidase biogenesis protein Cox15-CtaA (rxn10048)
   Heme O + O2 → H2O + Heme A C49H55FeN4O6  (cytosol)
   Genes: ogc_821

48. protoheme,hydrogen-donor:oxygenoxidoreductase(delta-methene-oxidizing,hydroxylating) (R10468)
   4 O2 + Protoheme + 5 Reducedacceptor ⇌ 5 Acceptor + Formaldehyde + Fe2+ + 4 H2O + 5-Oxo-delta-bilirubin  (cytosol)
   Genes: ogc_2414

49. Sirohydrochlorin ferrochetalase (SHCHF_2), EC 4.99.1.4
   Fe2+ + Sirohydrochlorin → 2 H+ + Siroheme  (cytosol)
   Genes: ogc_991

50. Sirohydrochlorin ferrochelatase (SHCHF), EC 4.99.1.4
   Fe2+ + Sirohydrochlorin → 3 H+ + Siroheme  (cytosol)
   Genes: ogc_1074

51. protoheme,hydrogen-donor:oxygenoxidoreductase(beta-methene-oxidizing,hydroxylating) (R10510)
   4 O2 + Protoheme + 5 Reducedacceptor → 15-Oxo-beta-bilirubin + 5 Acceptor + Formaldehyde + Fe2+ + 4 H2O  (cytosol)
   Genes: ogc_2414

52. protoheme,donor:oxygenoxidoreductase(mycobilin-producing) (R11741)
   3 O2 + Protoheme + 3 Reducedacceptor → 3 Acceptor + Fe2+ + 3 H2O + Mycobilina  (cytosol)
   Genes: ogc_1491

53. protoheme,donor:oxygenoxidoreductase(mycobilin-producing) (R11742)
   3 O2 + Protoheme + 3 Reducedacceptor → 3 Acceptor + Fe2+ + 3 H2O + Mycobilinb  (cytosol)
   Genes: ogc_1491

54. Protoporphyrinogen IX oxidase, aerobic (EC 1.3.3.4) (R03222)
   3 O2 + 2 Protoporphyrinogen IX → 6 H2O + 2 Protoporphyrin  (cytosol)
   Genes: ogc_94

55. Uroporphyrinogen methyltransferase (UPP3MT), EC 2.1.1.107
   2 S-Adenosyl-L-methionine + Uroporphyrinogen III → 2 S-Adenosyl-L-homocysteine + Dihydrosirohydrochlorin + H+  (cytosol)
   Genes: ogc_3366 or ogc_4602

56. Precorrin-2 oxidase (EC 1.3.1.76)|Siroheme synthase (R03947)
   Dihydrosirohydrochlorin + NAD+ ⇌ H+ + NADH + Sirohydrochlorin  (cytosol)
   Genes: ogc_1074

57. Uroporphyrinogen methyltransferase (UPP3MT_2), EC 2.1.1.107
   2 S-Adenosyl-L-methionine + Uroporphyrinogen III → 2 S-Adenosyl-L-homocysteine + 2 H+ + Dihydrosirohydrochlorin  (cytosol)
   Genes: ogc_2964 or ogc_3366 or ogc_4602 or ogc_7132 or ogc_8651 or ogc_3366 or ogc_4602

58. Sirohydrochlorin dehydrogenase  NAD (SHCHD2_1), EC 1.3.1.76
   NAD+ + Dihydrosirohydrochlorin → H+ + NADH + Sirohydrochlorin  (cytosol)
   Genes: ogc_1074

59. Trans-hexaprenyltranstransferase (HEXTT), EC 2.5.1.-
   All trans Hexaprenyl diphosphate + Isopentenyl diphosphate → All-trans-Heptaprenyl diphosphate + Diphosphate  (cytosol)
   Genes: (ogc_748 and ogc_470) or strain_GAP_489

60. 1 4 dihydroxy 2 naphthoate octaprenyltransferase (DHNAOT7)
   1,4-Dihydroxy-2-naphthoate + All-trans-Heptaprenyl diphosphate + NAD+ → 2 Demethylmenaquinone 7 + CO2 + NADH + Diphosphate  (cytosol)
   Genes: ogc_722

61. S adenosylmethione2 demthylmenaquinone methyltransferase  menaquinone 7 (AMMQT7)
   2 Demethylmenaquinone 7 + S-Adenosyl-L-methionine + NADPH → S-Adenosyl-L-homocysteine + Menaquinol 7 + NADP+  (cytosol)
   Genes: ogc_178

62. 1 4-dihydroxy-2-naphthoate octaprenyltransferase (DHNAOT_2)
   1,4-Dihydroxy-2-naphthoate + All-trans-Heptaprenyl diphosphate → 2 Demethylmenaquinone 7 + CO2 + H+ + Diphosphate  (cytosol)
   Genes: ogc_722

63. 1,4-dihydroxy-2-naphthoate octaprenyltransferase (EC 2.5.1.-) (rxn05267)
   1,4-Dihydroxy-2-naphthoate [cytosol] + All-trans-Heptaprenyl diphosphate [cytosol] + NAD+ [cytosol] → 2-Demethylmenaquinone 7 [extracellular space] + CO2 [cytosol] + H+ [cytosol] + NADH [cytosol] + Diphosphate [cytosol]
   Genes: ogc_722

64. Nitric oxide synthase oxygenase (EC 1.-.-.-) (rxn00399), EC 1.14.13.39
   2 L-Arginine + NADPH + 3 O2 ⇌ 2 L-Citrulline + 2 H2O + H+ + NADP+ + 2 Nitric oxide|NO|Nitrogen monoxide|Nitricoxide  (cytosol)
   Genes: ogc_732

65. Flavohemoprotein (hemoglobin-like protein) (Flavohemoglobin) (Nitric oxide dioxygenase) (EC 1.14.12.17) (R05724)
   NADH + 2 Nitric oxide|NO|Nitrogen monoxide|Nitricoxide + 2 O2 → H+ + NAD+ + 2 Nitrate  (cytosol)
   Genes: ogc_1186

66. Nitrate reductase (Ubiquinol-8) (NO3R1)
   2 H+ [cytosol] + Nitrate [cytosol] + Ubiquinol-8 [cytosol] → H2O [cytosol] + Nitrite [cytosol] + 2 hydrogen used in oxidative phosphoryllation reactions [extracellular space] + Ubiquinone-8 [cytosol]
   Genes: (ogc_2874 or ogc_8199) and (ogc_2855 or ogc_13822)

67. Nitrite reductase (NADH) (NTRIRx)
   4 H+ + 3 NADH + Nitrite → H2O + 3 NAD+ + Ammonium hydroxide  (cytosol)
   Genes: ogc_1681 or ogc_12186

68. Nitrate reductase (Menaquinol-8) (NO3R2)
   2 H+ [cytosol] + Menaquinol 8 [cytosol] + Nitrate [cytosol] → H2O [cytosol] + Menaquinone 8 [cytosol] + Nitrite [cytosol] + 2 hydrogen used in oxidative phosphoryllation reactions [extracellular space]
   Genes: (ogc_2874 or ogc_8199) and (ogc_2855 or ogc_13822)

69. L-aspartate oxidase (ASPO4)
   L-Aspartate + Menaquinone 8 → H+ + Iminoaspartate + Menaquinol 8  (cytosol)
   Genes: ogc_2495 or ogc_18789 or ogc_18790 or ogc_18791 or strain_GAP_137 or strain_GAP_176 or strain_GAP_440 or strain_GAP_423

70. Quinolinate synthase (QULNS), EC 2.5.1.72
   Dihydroxyacetone phosphate + Iminoaspartate → 2 H2O + Phosphate + Quinolinate  (cytosol)
   Genes: ogc_3328 or ogc_4769

71. Nicotinate-nucleotide diphosphorylase (carboxylating) (NNDPR), EC 2.4.2.19
   2 H+ + 5-Phospho-alpha-D-ribose 1-diphosphate + Quinolinate → CO2 + Nicotinate D-ribonucleotide + Diphosphate  (cytosol)
   Genes: ogc_2549 or ogc_8399

72. Nicotinate-nucleotide adenylyltransferase (NNATr), EC 2.7.7.1, 2.7.7.18
   ATP + H+ + Nicotinate D-ribonucleotide → Deamino-NAD+ + Diphosphate  (cytosol)
   Genes: ogc_597 or ogc_18696 or ogc_18697

73. NAD synthase (nh3) (NADS1), EC 6.3.1.5, 6.3.5.1
   ATP + Deamino-NAD+ + Ammonium → AMP + H+ + NAD+ + Diphosphate  (cytosol)
   Genes: ogc_46

74. NAPRTase (rev) (NAPRT), EC 2.4.2.11
   H+ + Nicotinate + 5-Phospho-alpha-D-ribose 1-diphosphate ⇌ Nicotinate D-ribonucleotide + Diphosphate  (cytosol)
   Genes: ogc_435

75. Flavohemoprotein (hemoglobin-like protein) (Flavohemoglobin) (Nitric oxide dioxygenase) (EC 1.14.12.17) (R05725)
   NADPH + 2 Nitric oxide|NO|Nitrogen monoxide|Nitricoxide + 2 O2 → H+ + NADP+ + 2 Nitrate  (cytosol)
   Genes: ogc_1186

76. Pyridoxal kinase (PYDXK_1)
   ATP + Pyridoxal → ADP + Pyridoxal 5-phosphate  (cytosol)
   Genes: ogc_725 or ogc_1329

77. Fe-coproporphyrin III oxidase/dehydrogenase (FECPP3O)
   2 S-Adenosyl-L-methionine + Fe-Coproporphyrin III → 2 CO2 + 2 5-Deoxyadenosine + 4 H+ + 2 L-Methionine + Protoheme  (cytosol)
   Genes: ogc_711

78. GTP cyclohydrolase I (GTPCI), EC 3.5.4.16
   GTP + H2O → 2-Amino-4-hydroxy-6-(erythro-1,2,3-trihydroxypropyl)dihydropteridine triphosphate + Formate + H+  (cytosol)
   Genes: ogc_681 or ogc_11633

79. Cyclic pyranopterin monophosphate synthase (CPMPS), EC 4.1.99.18
   GTP + H2O → Cyclic pyranopterin monophosphate + Diphosphate  (cytosol)
   Genes: ogc_664 and ogc_662

80. GTP 3,8-cyclase (GTPC)
   S-Adenosyl-L-methionine + GTP → (8S)-3,8-cyclo-7,8-dihydroguanosine 5-triphosphate + 5-Deoxyadenosine + L-Methionine  (cytosol)
   Genes: ogc_662

81. GTP3,8-cyclase[(8S)-3,8-cyclo-7,8-dihydroguanosine5-triphosphate-forming] (R09394)
   S-Adenosyl-L-methionine + GTP + Reducedacceptor → (8S)-3,8-cyclo-7,8-dihydroguanosine 5-triphosphate + Acceptor + 5-Deoxyadenosine + L-Methionine  (cytosol)
   Genes: ogc_662

82. ISC Cysteine desulfuration (ICYSDS)
   L-Cysteine + IscS sulfur acceptor protein → L-Alanine + IscS with bound sulfur  (cytosol)
   Genes: ogc_658 or ogc_1441 or ogc_2579 or ogc_8543 or ogc_8735